A KEGG organism pathway
Organism: Pantoea sp. SOD02 (Prokaryotes > Bacteria > Enterobacteria > Pantoea)
The steps and any description are KEGG's general ones. This genome's genes are matched to them by orthology.
Only part of this genome's gene assignments is listed here.

## Reactions
Malonyl-CoA + Acyl-carrier protein => Malonyl-[acyl-carrier protein]. Malonyl-CoA + Acyl-carrier protein <=> CoA + Malonyl-[acyl-carrier protein] (R01626, EC 2.3.1.39). Catalysed by [acyl-carrier-protein] S-malonyltransferase: fabD (NR302_07670).
Apo-[acyl-carrier protein] => Acyl-carrier protein. CoA + Apo-[acyl-carrier protein] <=> Adenosine 3',5'-bisphosphate + Acyl-carrier protein (R01625, EC 2.7.8.7). Catalysed by holo-[acyl-carrier protein] synthase: acpS (NR302_14240).

Name of this pathway: Mycolic acid biosynthesis - Pantoea sp. SOD02
KEGG pathway panz00074
Class: Metabolism > Lipid metabolism

Mycolic acids are alpha-alkyl, beta-hydroxy long-chain fatty acids, which are essential components of the cell walls of mycobacteria and related bacteria such as Nocardia and Rhodococcus. The structures of mycolic acids are composed of a meromycolic chain and an alpha-branch. Functional groups and carbon chain lengths vary depending on the genus, species and strain levels of bacteria. Corynebacteria also synthesize mycolic acids, called corynomycolic acids, which are shorter and less modified than mycobacterial mycolic acids. In mycobacteria, the biosynthetic pathway starts with de novo synthesis and elongation of fatty acids by FAS I and FAS II, respectively. FAS II products undergo further elongation, desaturation and modification to produce meromycolic acids, while carboxylation of very-long-chain acyl-CoA further elongated by FAS I yields carboxyacyl-CoA (alpha-branch). Mycolic beta-ketoester formed by condensation of the activated meromycolic chain and the carboxylated acyl chain, upon reduction, leads to the mature mycolate, TMM (trehalose monomycolate). Mycolyltransferase (Ag85) then catalyzes the transfer of a mycolate from TMM to the cell wall arabinogalactan and to other TMMs to form mAGP and TDM (trehalose dimycolate), respectively.
